One subsystem of Path2Models BMID000000141991, a genome-scale metabolic model of Bacillus cereus (strain B4264): 2 reactions and 5 genes.
The model assigns no subsystems; reactions are grouped by the KEGG pathway of their KEGG reaction, so a group may be only a fragment of its pathway. Arrows are two-way because the pipeline did not curate directions.

1. acetaldehyde:NAD+ oxidoreductase (CoA-acetylating), EC 1.2.1.10
   H(+) + NADH(2-) + acetyl-CoA(4-) ⇌ CoA + acetaldehyde + NAD(+)  (intracellular)
   Genes: BCB4264_A4490 or MetaCyc_GI1K_1329_MONOMER or MetaCyc_GI1K_2253_MONOMER or MetaCyc_GI1K_2818_MONOMER
   KEGG R00228

2. R03966, EC 5.3.2.-, 5.3.2.6
   (3E)-2-oxohex-3-enedioate ⇌ (3E)-2-oxohex-3-enedioate  (intracellular)
   Genes: BCB4264_A5500
   KEGG R03966

Genes: BCB4264_A5500, BCB4264_A4490, MetaCyc_GI1K_1329_MONOMER, MetaCyc_GI1K_2253_MONOMER, MetaCyc_GI1K_2818_MONOMER

Subsystem: Dioxin degradation